One subsystem of Core_model_1_0_0_alpha (Subasree514/Flux_Simulations), a genome-scale metabolic model of an organism or community that the file does not name: 6 reactions.

- H+ + OXYGEN-MOLECULE + CHLOROPHYLLIDE-A + NADPH → NADP + H2O + 7-hydroxychlorophyllide a in the plastid. RXN-7676:Chlorophyllide-a oxygenase (EC 1.13.12.14), no gene assigned.
- H+ + OXYGEN-MOLECULE + NADPH + 7-hydroxychlorophyllide a → NADP + 2 H2O + chlorophyllide b in the plastid. RXN-7677:Chlorophyllide-a oxygenase (EC 1.13.12.14), no gene assigned.
- PHYTYL-PYROPHOSPHATE + chlorophyllide b + 2 H+ → PPi + CHLOROPHYLL-B in the plastid. RXN-7674:NIL (EC 2.5.1.-), no gene assigned.
- CHLOROPHYLL-B + NADPH → NADP + 7-hydroxychlorophyll a in the plastid. RXN-7678:NIL (EC 1.1.1.294), no gene assigned.
- 7-hydroxychlorophyll a + 2 H+ + 2 Reduced_ferredoxins → 2 Oxidized_ferredoxins + H2O + CHLOROPHYLL-A in the plastid. RXN-7679:NIL (EC 1.17.7.-), no gene assigned.
- CHLOROPHYLL-B + NADH → NAD + 7-hydroxychlorophyll a in the plastid. RXN-7678:NIL (EC 1.1.1.294), no gene assigned.

Subsystem: chlorophyllcycle